# Adenosylcobalamin Salvage from Cobinamide (SMP0645287)

Organism: Prevotella enoeca JCM 12259
Category: Metabolite Pathway / Metabolic
Propagated by homology from SMP0001898

## Description
Cobinamide is incorporated from the extracellular space through a transport system into the cytosol. Once inside the cytosol, cobinamide interacts with ATP through a cobinamide adenosyl transferase resulting in the release of a triphosphate and an adenosylcobinamide. The latter compound is then phosphorylated through an ATP-dependent cobinamide kinase resulting in the release of ADP, a hydrogen ion and adenosyl-cobinamide phosphate. This last compound then interacts with GTP and a hydrogen ion through a cobinamide-P guanylyltransferase resulting in the release of a pyrophosphate and an adenosylcobinamide-GDP. A dimethylbenzimidazole interacts with a nicotinate D-ribonucleotide through a nicotinate-nucleotide dimethylbenzumidazole phosphoribosyltransferase resulting in the release of a nicotinate, a hydrogen ion and an alpha-ribazole 5' phosphate. The adenosylcobinamide-GDP and the alpha-ribazole 5' phosphate interact together through a cobalamin 5' phosphate synthase resulting in the release of a hydrogen ion, a GMP and Adenosylcobalamin 5'-phosphate. The latter compound then interacts with a water molecule through an adenosylcbalamin 5' phosphate phosphatase resulting in the release of a phosphate and a coenzyme B12. Likewise a cobalamin molecule can interact with ATP through a cobalamin adenosyltransferase resulting in the release of a triphosphate and a coenzyme B12